A KEGG organism pathway
Organism: Paenibacillus sabinae (Prokaryotes > Bacteria > Bacilli > Paenibacillus)
Projected from a reference pathway through KEGG orthologs, so not all of it need apply to this organism.

[Reaction sequence 1]
1) Pyruvate => (S)-2-Acetolactate. (S)-2-Acetolactate + CO2 <=> 2 Pyruvate (R00226, EC 2.2.1.6). Catalysed by acetolactate synthase I/II/III large subunit: PSAB_04105, PSAB_06615, PSAB_12875; acetolactate synthase I/III small subunit: PSAB_06620.
2) (S)-2-Acetolactate <=> 3-Hydroxy-3-methyl-2-oxobutanoic acid (R05071, EC 1.1.1.86). Catalysed by ketol-acid reductoisomerase: PSAB_06625.
3) 3-Hydroxy-3-methyl-2-oxobutanoic acid => (R)-2,3-Dihydroxy-3-methylbutanoate. (R)-2,3-Dihydroxy-3-methylbutanoate + NADP+ <=> 3-Hydroxy-3-methyl-2-oxobutanoic acid + NADPH + H+ (R04440, EC 1.1.1.86). Catalysed by ketol-acid reductoisomerase: PSAB_06625.
  Alternative to steps 2-3: (S)-2-Acetolactate => (R)-2,3-Dihydroxy-3-methylbutanoate. (R)-2,3-Dihydroxy-3-methylbutanoate + NADP+ <=> (S)-2-Acetolactate + NADPH + H+ (R04439, EC 1.1.1.86). Catalysed by ketol-acid reductoisomerase: PSAB_06625.
4) (R)-2,3-Dihydroxy-3-methylbutanoate => 3-Methyl-2-oxobutanoic acid. (R)-2,3-Dihydroxy-3-methylbutanoate <=> 3-Methyl-2-oxobutanoic acid + H2O (R04441, EC 4.2.1.9). Catalysed by dihydroxy-acid dehydratase: PSAB_07915, PSAB_22935.
5) 3-Methyl-2-oxobutanoic acid <=> L-Valine. L-Valine + 2-Oxoglutarate <=> 3-Methyl-2-oxobutanoic acid + L-Glutamate (R01214, EC 2.6.1.42). Catalysed by branched-chain amino acid aminotransferase: PSAB_18230.
6) New starting compound: 2-Oxobutanoate => (S)-2-Aceto-2-hydroxybutanoate. Pyruvate + 2-Oxobutanoate <=> (S)-2-Aceto-2-hydroxybutanoate + CO2 (R08648, EC 2.2.1.6). Catalysed by acetolactate synthase I/II/III large subunit: PSAB_04105, PSAB_06615, PSAB_12875; acetolactate synthase I/III small subunit: PSAB_06620.
7) (S)-2-Aceto-2-hydroxybutanoate <=> (R)-3-Hydroxy-3-methyl-2-oxopentanoate (R05069, EC 1.1.1.86). Catalysed by ketol-acid reductoisomerase: PSAB_06625.
8) (R)-3-Hydroxy-3-methyl-2-oxopentanoate => (R)-2,3-Dihydroxy-3-methylpentanoate. (R)-2,3-Dihydroxy-3-methylpentanoate + NADP+ <=> (R)-3-Hydroxy-3-methyl-2-oxopentanoate + NADPH + H+ (R05068, EC 1.1.1.86). Catalysed by ketol-acid reductoisomerase: PSAB_06625.
9) (R)-2,3-Dihydroxy-3-methylpentanoate => (S)-3-Methyl-2-oxopentanoic acid. (R)-2,3-Dihydroxy-3-methylpentanoate <=> (S)-3-Methyl-2-oxopentanoic acid + H2O (R05070, EC 4.2.1.9). Catalysed by dihydroxy-acid dehydratase: PSAB_07915, PSAB_22935.
10) (S)-3-Methyl-2-oxopentanoic acid <=> L-Isoleucine. L-Isoleucine + 2-Oxoglutarate <=> (S)-3-Methyl-2-oxopentanoic acid + L-Glutamate (R02199, EC 2.6.1.42). Catalysed by branched-chain amino acid aminotransferase: PSAB_18230.

[Reaction sequence 2 (genes listed for only part of it)]
1) L-Aspartate => 4-Phospho-L-aspartate. ATP + L-Aspartate <=> ADP + 4-Phospho-L-aspartate (R00480, EC 2.7.2.4). Catalysed by aspartate kinase: PSAB_14490, PSAB_16720.
2) 4-Phospho-L-aspartate => L-Aspartate 4-semialdehyde. L-Aspartate 4-semialdehyde + Orthophosphate + NADP+ <=> 4-Phospho-L-aspartate + NADPH + H+ (R02291, EC 1.2.1.11). Catalysed by aspartate-semialdehyde dehydrogenase: PSAB_16250.
3) L-Aspartate 4-semialdehyde => L-Homoserine. L-Homoserine + NAD+ <=> L-Aspartate 4-semialdehyde + NADH + H+ (R01773, EC 1.1.1.3). Catalysed by homoserine dehydrogenase: PSAB_10010, PSAB_18245. Alternatively: L-Homoserine + NADP+ <=> L-Aspartate 4-semialdehyde + NADPH + H+ (R01775, EC 1.1.1.3). Catalysed by homoserine dehydrogenase: PSAB_10010, PSAB_18245.
4) L-Homoserine => O-Succinyl-L-homoserine. Succinyl-CoA + L-Homoserine <=> CoA + O-Succinyl-L-homoserine (R01777, EC 2.3.1.46). Catalysed by homoserine O-succinyltransferase/O-acetyltransferase: PSAB_08125.
5) O-Succinyl-L-homoserine => L-Cystathionine. O-Succinyl-L-homoserine + L-Cysteine <=> L-Cystathionine + Succinate (R03260, EC 2.5.1.48). Catalysed by cystathionine gamma-synthase: PSAB_08130.
6) From the product of step 3: L-Homoserine => O-Phospho-L-homoserine. ATP + L-Homoserine <=> ADP + O-Phospho-L-homoserine (R01771, EC 2.7.1.39). Catalysed by homoserine kinase: PSAB_18240.
7) O-Phospho-L-homoserine => L-Cystathionine. Reaction R13363. No gene is listed for this step.
8) L-Cystathionine => L-Homocysteine. L-Cystathionine + H2O <=> L-Homocysteine + Ammonia + Pyruvate (R01286, EC 4.4.1.13). Catalysed by cysteine-S-conjugate beta-lyase: PSAB_09650, PSAB_09955.
9) L-Homocysteine => L-Methionine. 5-Methyltetrahydrofolate + L-Homocysteine <=> Tetrahydrofolate + L-Methionine (R00946, EC 2.1.1.13). Catalysed by 5-methyltetrahydrofolate--homocysteine methyltransferase: PSAB_14035; methionine synthase / methylenetetrahydrofolate reductase (NADH): PSAB_11080. Alternatively: 5-Methyltetrahydropteroyltri-L-glutamate + L-Homocysteine <=> Tetrahydropteroyltri-L-glutamate + L-Methionine (R04405, EC 2.1.1.14). Catalysed by 5-methyltetrahydropteroyltriglutamate--homocysteine methyltransferase: PSAB_16920.

[Reaction sequence 3]
1) L-Aspartate => 4-Phospho-L-aspartate. Reaction R00480 (PSAB_14490, PSAB_16720), as in step 1 of reaction sequence 2.
2) 4-Phospho-L-aspartate => L-Aspartate 4-semialdehyde. Reaction R02291 (PSAB_16250), as in step 2 of reaction sequence 2.
3) L-Aspartate 4-semialdehyde => (2S,4S)-4-Hydroxy-2,3,4,5-tetrahydrodipicolinate. L-Aspartate 4-semialdehyde + Pyruvate <=> (2S,4S)-4-Hydroxy-2,3,4,5-tetrahydrodipicolinate + H2O (R10147, EC 4.3.3.7). Catalysed by 4-hydroxy-tetrahydrodipicolinate synthase: PSAB_14485, PSAB_21160.
4) (2S,4S)-4-Hydroxy-2,3,4,5-tetrahydrodipicolinate => 2,3,4,5-Tetrahydrodipicolinate. 2,3,4,5-Tetrahydrodipicolinate + NAD+ + H2O <=> (2S,4S)-4-Hydroxy-2,3,4,5-tetrahydrodipicolinate + NADH + H+ (R04198, EC 1.17.1.8). Catalysed by 4-hydroxy-tetrahydrodipicolinate reductase: PSAB_15745. Alternatively: 2,3,4,5-Tetrahydrodipicolinate + NADP+ + H2O <=> (2S,4S)-4-Hydroxy-2,3,4,5-tetrahydrodipicolinate + NADPH + H+ (R04199, EC 1.17.1.8). Catalysed by 4-hydroxy-tetrahydrodipicolinate reductase: PSAB_15745.
5) 2,3,4,5-Tetrahydrodipicolinate => LL-2,6-Diaminoheptanedioate. LL-2,6-Diaminoheptanedioate + 2-Oxoglutarate <=> 2,3,4,5-Tetrahydrodipicolinate + L-Glutamate + H2O (R07613, EC 2.6.1.83). Catalysed by LL-diaminopimelate aminotransferase: PSAB_07595, PSAB_17285.
6) LL-2,6-Diaminoheptanedioate <=> meso-2,6-Diaminoheptanedioate (R02735, EC 5.1.1.7). Catalysed by diaminopimelate epimerase: dapF (PSAB_11055).
7) meso-2,6-Diaminoheptanedioate => L-Lysine. meso-2,6-Diaminoheptanedioate <=> L-Lysine + CO2 (R00451, EC 4.1.1.20). Catalysed by diaminopimelate decarboxylase: PSAB_16190.

[Reaction sequence 4]
1) 5-Phospho-alpha-D-ribose 1-diphosphate => 1-(5-Phospho-D-ribosyl)-ATP. 1-(5-Phospho-D-ribosyl)-ATP + Diphosphate <=> ATP + 5-Phospho-alpha-D-ribose 1-diphosphate (R01071, EC 2.4.2.17). Catalysed by ATP phosphoribosyltransferase: hisG (PSAB_00670); ATP phosphoribosyltransferase regulatory subunit: hisZ (PSAB_00665).
2) 1-(5-Phospho-D-ribosyl)-ATP => Phosphoribosyl-AMP. 1-(5-Phospho-D-ribosyl)-ATP + H2O <=> Phosphoribosyl-AMP + Diphosphate (R04035, EC 3.6.1.31). Catalysed by phosphoribosyl-AMP cyclohydrolase / phosphoribosyl-ATP pyrophosphohydrolase: PSAB_00700.
3) Phosphoribosyl-AMP => 5-(5-Phospho-D-ribosylaminoformimino)-1-(5-phosphoribosyl)-imidazole-4-carboxamide. Phosphoribosyl-AMP + H2O <=> 5-(5-Phospho-D-ribosylaminoformimino)-1-(5-phosphoribosyl)-imidazole-4-carboxamide (R04037, EC 3.5.4.19). Catalysed by phosphoribosyl-AMP cyclohydrolase / phosphoribosyl-ATP pyrophosphohydrolase: PSAB_00700.
4) 5-(5-Phospho-D-ribosylaminoformimino)-1-(5-phosphoribosyl)-imidazole-4-carboxamide <=> N-(5'-Phospho-D-1'-ribulosylformimino)-5-amino-1-(5''-phospho-D-ribosyl)-4-imidazolecarboxamide (R04640, EC 5.3.1.16). Catalysed by phosphoribosylformimino-5-aminoimidazole carboxamide ribotide isomerase: PSAB_00690.
5) N-(5'-Phospho-D-1'-ribulosylformimino)-5-amino-1-(5''-phospho-D-ribosyl)-4-imidazolecarboxamide => D-erythro-1-(Imidazol-4-yl)glycerol 3-phosphate. N-(5'-Phospho-D-1'-ribulosylformimino)-5-amino-1-(5''-phospho-D-ribosyl)-4-imidazolecarboxamide + L-Glutamine <=> D-erythro-1-(Imidazol-4-yl)glycerol 3-phosphate + 1-(5'-Phosphoribosyl)-5-amino-4-imidazolecarboxamide + L-Glutamate (R04558, EC 4.3.2.10). Catalysed by imidazole glycerol-phosphate synthase subunit HisF: PSAB_00695; imidazole glycerol-phosphate synthase subunit HisH: hisH (PSAB_00685).
6) D-erythro-1-(Imidazol-4-yl)glycerol 3-phosphate => 3-(Imidazol-4-yl)-2-oxopropyl phosphate. D-erythro-1-(Imidazol-4-yl)glycerol 3-phosphate <=> 3-(Imidazol-4-yl)-2-oxopropyl phosphate + H2O (R03457, EC 4.2.1.19). Catalysed by imidazoleglycerol-phosphate dehydratase: hisB (PSAB_00680).
7) 3-(Imidazol-4-yl)-2-oxopropyl phosphate => L-Histidinol phosphate. L-Histidinol phosphate + 2-Oxoglutarate <=> 3-(Imidazol-4-yl)-2-oxopropyl phosphate + L-Glutamate (R03243, EC 2.6.1.9). Catalysed by histidinol-phosphate aminotransferase: PSAB_09915, PSAB_09945, PSAB_13085, PSAB_15825.
8) L-Histidinol phosphate => L-Histidinol. L-Histidinol phosphate + H2O <=> L-Histidinol + Orthophosphate (R03013, EC 3.1.3.15). Catalysed by histidinol-phosphatase (PHP family): PSAB_00705, PSAB_19230.
9) L-Histidinol => L-Histidinal. L-Histidinol + NAD+ <=> L-Histidinal + NADH + H+ (R03012, EC 1.1.1.23). Catalysed by histidinol dehydrogenase: PSAB_00675.
10) L-Histidinal => L-Histidine. L-Histidinal + H2O + NAD+ <=> L-Histidine + NADH + H+ (R01163, EC 1.1.1.23). Catalysed by histidinol dehydrogenase: PSAB_00675.

[Reaction sequence 5]
1) Phosphoenolpyruvate + D-Erythrose 4-phosphate => 2-Dehydro-3-deoxy-D-arabino-heptonate 7-phosphate. Phosphoenolpyruvate + D-Erythrose 4-phosphate + H2O <=> 2-Dehydro-3-deoxy-D-arabino-heptonate 7-phosphate + Orthophosphate (R01826, EC 2.5.1.54). Catalysed by 3-deoxy-7-phosphoheptulonate synthase: PSAB_08205; 3-deoxy-7-phosphoheptulonate synthase / chorismate mutase: PSAB_20980.
2) 2-Dehydro-3-deoxy-D-arabino-heptonate 7-phosphate => 3-Dehydroquinate. 2-Dehydro-3-deoxy-D-arabino-heptonate 7-phosphate <=> 3-Dehydroquinate + Orthophosphate (R03083, EC 4.2.3.4). Catalysed by 3-dehydroquinate synthase: aroB (PSAB_15865).
3) 3-Dehydroquinate => 3-Dehydroshikimate. 3-Dehydroquinate <=> 3-Dehydroshikimate + H2O (R03084, EC 4.2.1.10). Catalysed by 3-dehydroquinate dehydratase I: PSAB_04365.
4) 3-Dehydroshikimate => Shikimate. Shikimate + NADP+ <=> 3-Dehydroshikimate + NADPH + H+ (R02413, EC 1.1.1.25). Catalysed by shikimate dehydrogenase: aroE (PSAB_07500).
5) Shikimate => Shikimate 3-phosphate. ATP + Shikimate <=> ADP + Shikimate 3-phosphate (R02412, EC 2.7.1.71). Catalysed by shikimate kinase: PSAB_10870.
6) Shikimate 3-phosphate => 5-O-(1-Carboxyvinyl)-3-phosphoshikimate. Phosphoenolpyruvate + Shikimate 3-phosphate <=> Orthophosphate + 5-O-(1-Carboxyvinyl)-3-phosphoshikimate (R03460, EC 2.5.1.19). Catalysed by 3-phosphoshikimate 1-carboxyvinyltransferase: PSAB_10880.
7) 5-O-(1-Carboxyvinyl)-3-phosphoshikimate => Chorismate. 5-O-(1-Carboxyvinyl)-3-phosphoshikimate <=> Chorismate + Orthophosphate (R01714, EC 4.2.3.5). Catalysed by chorismate synthase: PSAB_15870.

[Reaction sequence 6]
1) Glycerone phosphate <=> D-Glyceraldehyde 3-phosphate. D-Glyceraldehyde 3-phosphate <=> Glycerone phosphate (R01015, EC 5.3.1.1). Catalysed by triosephosphate isomerase (TIM): PSAB_00790.
2) D-Glyceraldehyde 3-phosphate <=> 3-Phospho-D-glyceroyl phosphate. D-Glyceraldehyde 3-phosphate + Orthophosphate + NAD+ <=> 3-Phospho-D-glyceroyl phosphate + NADH + H+ (R01061, EC 1.2.1.12). Catalysed by glyceraldehyde 3-phosphate dehydrogenase (phosphorylating): PSAB_00780.
3) 3-Phospho-D-glyceroyl phosphate <=> 3-Phospho-D-glycerate. ATP + 3-Phospho-D-glycerate <=> ADP + 3-Phospho-D-glyceroyl phosphate (R01512, EC 2.7.2.3). Catalysed by phosphoglycerate kinase: pgk (PSAB_00785).
4) 3-Phospho-D-glycerate <=> 2-Phospho-D-glycerate. 2-Phospho-D-glycerate <=> 3-Phospho-D-glycerate (R01518, EC 5.4.2.11, 5.4.2.12). Catalysed by 2,3-bisphosphoglycerate-dependent phosphoglycerate mutase: PSAB_05440, gpmA (PSAB_19105); 2,3-bisphosphoglycerate-independent phosphoglycerate mutase: PSAB_00795; 2,3-bisphosphoglycerate-dependent phosphoglycerate mutase: PSAB_08960.
5) 2-Phospho-D-glycerate <=> Phosphoenolpyruvate. 2-Phospho-D-glycerate <=> Phosphoenolpyruvate + H2O (R00658, EC 4.2.1.11). Catalysed by enolase 1/2/3: PSAB_00800.
6) Phosphoenolpyruvate => Pyruvate. ATP + Pyruvate <=> ADP + Phosphoenolpyruvate (R00200, EC 2.7.1.40). Catalysed by pyruvate kinase: PSAB_08585, PSAB_16240.

[Reaction sequence 7]
1) D-Fructose 6-phosphate + D-Glyceraldehyde 3-phosphate <=> D-Erythrose 4-phosphate + D-Xylulose 5-phosphate (R01067, EC 2.2.1.1). Catalysed by transketolase: PSAB_06195.
2) D-Erythrose 4-phosphate + D-Fructose 6-phosphate <=> Sedoheptulose 7-phosphate + D-Glyceraldehyde 3-phosphate. Sedoheptulose 7-phosphate + D-Glyceraldehyde 3-phosphate <=> D-Erythrose 4-phosphate + D-Fructose 6-phosphate (R08575, EC 2.2.1.2). Catalysed by transaldolase: PSAB_11305.
3) Sedoheptulose 7-phosphate + D-Glyceraldehyde 3-phosphate <=> D-Ribose 5-phosphate + D-Xylulose 5-phosphate (R01641, EC 2.2.1.1). Catalysed by transketolase: PSAB_06195.
4) D-Xylulose 5-phosphate <=> D-Ribulose 5-phosphate. D-Ribulose 5-phosphate <=> D-Xylulose 5-phosphate (R01529, EC 5.1.3.1). Catalysed by ribulose-phosphate 3-epimerase: PSAB_11150.
5) D-Ribulose 5-phosphate <=> D-Ribose 5-phosphate. D-Ribose 5-phosphate <=> D-Ribulose 5-phosphate (R01056, EC 5.3.1.6). Catalysed by ribose 5-phosphate isomerase A: PSAB_11330, PSAB_15225; ribose 5-phosphate isomerase B: PSAB_05650.

[Reaction sequence 8]
1) D-Ribulose 5-phosphate + Formaldehyde <=> D-arabino-Hex-3-ulose 6-phosphate (R05338, EC 4.1.2.43). Catalysed by 3-hexulose-6-phosphate synthase: PSAB_01345, PSAB_23295.
2) D-arabino-Hex-3-ulose 6-phosphate <=> D-Fructose 6-phosphate (R05339, EC 5.3.1.27). Catalysed by 6-phospho-3-hexuloisomerase: PSAB_01350, PSAB_23290.
3) D-Fructose 6-phosphate <=> D-Fructose 1,6-bisphosphate. ATP + D-Fructose 6-phosphate <=> ADP + D-Fructose 1,6-bisphosphate (R00756, EC 2.7.1.11). Catalysed by 6-phosphofructokinase 1: PSAB_09710; 6-phosphofructokinase 2: PSAB_09280.
4) D-Fructose 1,6-bisphosphate <=> D-Glyceraldehyde 3-phosphate. D-Fructose 1,6-bisphosphate <=> Glycerone phosphate + D-Glyceraldehyde 3-phosphate (R01068, EC 4.1.2.13). Catalysed by fructose-bisphosphate aldolase, class II: PSAB_00535.

[Reaction sequence 9]
1) 3-Phospho-D-glycerate <=> 3-Phosphonooxypyruvate. 3-Phospho-D-glycerate + NAD+ <=> 3-Phosphonooxypyruvate + NADH + H+ (R01513, EC 1.1.1.95). Catalysed by D-3-phosphoglycerate dehydrogenase / 2-oxoglutarate reductase: PSAB_16045.
2) 3-Phosphonooxypyruvate <=> O-Phospho-L-serine. O-Phospho-L-serine + 2-Oxoglutarate <=> 3-Phosphonooxypyruvate + L-Glutamate (R04173, EC 2.6.1.52). Catalysed by phosphoserine aminotransferase: PSAB_08215.
3) O-Phospho-L-serine => L-Serine. O-Phospho-L-serine + H2O <=> L-Serine + Orthophosphate (R00582, EC 3.1.3.3). Catalysed by phosphoserine phosphatase: PSAB_14045.

[Reaction sequence 10]
1) Oxaloacetate + Acetyl-CoA => Citrate. Citrate + CoA <=> Acetyl-CoA + H2O + Oxaloacetate (R00351, EC 2.3.3.1, 2.3.3.5). Catalysed by citrate synthase: PSAB_08610.
2) Citrate => Isocitrate. Citrate <=> cis-Aconitate + H2O (R01325, EC 4.2.1.3). Catalysed by aconitate hydratase: PSAB_02840. Then: Isocitrate <=> cis-Aconitate + H2O (R01900, EC 4.2.1.3). Catalysed by aconitate hydratase: PSAB_02840. Alternatively: Citrate <=> Isocitrate (R01324, EC 4.2.1.3). Catalysed by aconitate hydratase: PSAB_02840.
3) Isocitrate => 2-Oxoglutarate. Isocitrate + NADP+ <=> Oxalosuccinate + NADPH + H+ (R01899, EC 1.1.1.42). Catalysed by isocitrate dehydrogenase: PSAB_08615. Then: Oxalosuccinate <=> 2-Oxoglutarate + CO2 (R00268, EC 1.1.1.42). Catalysed by isocitrate dehydrogenase: PSAB_08615. Alternatively: Isocitrate + NADP+ <=> 2-Oxoglutarate + CO2 + NADPH + H+ (R00267, EC 1.1.1.42). Catalysed by isocitrate dehydrogenase: PSAB_08615.

[Reaction sequence 11]
1) L-Glutamate => L-Glutamyl 5-phosphate. ATP + L-Glutamate <=> ADP + L-Glutamyl 5-phosphate (R00239, EC 2.7.2.11). Catalysed by glutamate 5-kinase: PSAB_15630.
2) L-Glutamyl 5-phosphate => L-Glutamate 5-semialdehyde. L-Glutamate 5-semialdehyde + Orthophosphate + NADP+ <=> L-Glutamyl 5-phosphate + NADPH + H+ (R03313, EC 1.2.1.41). Catalysed by glutamate-5-semialdehyde dehydrogenase: proA (PSAB_15635).
3) L-Glutamate 5-semialdehyde => (S)-1-Pyrroline-5-carboxylate. L-Glutamate 5-semialdehyde <=> (S)-1-Pyrroline-5-carboxylate + H2O (R03314). Non-enzymatic.
4) (S)-1-Pyrroline-5-carboxylate => L-Proline. L-Proline + NADP+ <=> (S)-1-Pyrroline-5-carboxylate + NADPH + H+ (R01251, EC 1.5.1.2). Catalysed by pyrroline-5-carboxylate reductase: PSAB_05105, PSAB_15640.

[Reaction sequence 12]
1) Carbamoyl phosphate + L-Ornithine => L-Citrulline. Carbamoyl phosphate + L-Ornithine <=> Orthophosphate + L-Citrulline (R01398, EC 2.1.3.3). Catalysed by ornithine carbamoyltransferase: PSAB_11505, PSAB_22225.
2) L-Citrulline + L-Aspartate => N-(L-Arginino)succinate. ATP + L-Citrulline + L-Aspartate <=> AMP + Diphosphate + N-(L-Arginino)succinate (R01954, EC 6.3.4.5). Catalysed by argininosuccinate synthase: PSAB_22220.
3) N-(L-Arginino)succinate => L-Arginine + Fumarate. N-(L-Arginino)succinate <=> Fumarate + L-Arginine (R01086, EC 4.3.2.1). Catalysed by argininosuccinate lyase: PSAB_22215.

[Reaction sequence 13]
1) L-Serine => O-Acetyl-L-serine. L-Serine + Acetyl-CoA <=> O-Acetyl-L-serine + CoA (R00586, EC 2.3.1.30). Catalysed by serine O-acetyltransferase: PSAB_02835, PSAB_21775.
2) O-Acetyl-L-serine + Hydrogen sulfide => L-Cysteine. O-Acetyl-L-serine + Hydrogen sulfide <=> L-Cysteine + Acetate (R00897, EC 2.5.1.47). Catalysed by cysteine synthase: PSAB_00310, PSAB_05765, PSAB_10465, PSAB_11675, PSAB_11700.

[Reaction sequence 14]
1) Chorismate => Anthranilate. Chorismate + Ammonia <=> Anthranilate + Pyruvate + H2O (R00985, EC 4.1.3.27). Catalysed by anthranilate synthase component I: PSAB_15855. Alternatively: Chorismate + L-Glutamine <=> Anthranilate + Pyruvate + L-Glutamate (R00986, EC 4.1.3.27). Catalysed by anthranilate synthase component I: PSAB_15855.
2) Anthranilate => N-(5-Phospho-D-ribosyl)anthranilate. N-(5-Phospho-D-ribosyl)anthranilate + Diphosphate <=> Anthranilate + 5-Phospho-alpha-D-ribose 1-diphosphate (R01073, EC 2.4.2.18). Catalysed by anthranilate phosphoribosyltransferase: PSAB_11775, PSAB_15850.
3) N-(5-Phospho-D-ribosyl)anthranilate <=> 1-(2-Carboxyphenylamino)-1-deoxy-D-ribulose 5-phosphate (R03509, EC 5.3.1.24). Catalysed by phosphoribosylanthranilate isomerase: PSAB_15840.
4) 1-(2-Carboxyphenylamino)-1-deoxy-D-ribulose 5-phosphate => Indoleglycerol phosphate. 1-(2-Carboxyphenylamino)-1-deoxy-D-ribulose 5-phosphate <=> Indoleglycerol phosphate + CO2 + H2O (R03508, EC 4.1.1.48). Catalysed by indole-3-glycerol phosphate synthase: PSAB_15845.
5) Indoleglycerol phosphate => L-Tryptophan. L-Serine + Indoleglycerol phosphate <=> L-Tryptophan + D-Glyceraldehyde 3-phosphate + H2O (R02722, EC 4.2.1.20). Catalysed by tryptophan synthase alpha chain: PSAB_15830; tryptophan synthase beta chain: PSAB_15835.

[Reaction sequence 15 (genes listed for only part of it)]
1) L-Glutamate => N-Acetyl-L-glutamate. Acetyl-CoA + L-Glutamate <=> CoA + N-Acetyl-L-glutamate (R00259, EC 2.3.1.1). Catalysed by amino-acid N-acetyltransferase: PSAB_17845; glutamate N-acetyltransferase / amino-acid N-acetyltransferase: PSAB_22245; N-acetylglutamate synthase: PSAB_01770.
2) N-Acetyl-L-glutamate => N-Acetyl-L-glutamate 5-phosphate. ATP + N-Acetyl-L-glutamate <=> ADP + N-Acetyl-L-glutamate 5-phosphate (R02649, EC 2.7.2.8). Catalysed by acetylglutamate kinase: PSAB_22240.
3) N-Acetyl-L-glutamate 5-phosphate => N-Acetyl-L-glutamate 5-semialdehyde. N-Acetyl-L-glutamate 5-semialdehyde + Orthophosphate + NADP+ <=> N-Acetyl-L-glutamate 5-phosphate + NADPH + H+ (R03443, EC 1.2.1.38). Catalysed by N-acetyl-gamma-glutamyl-phosphate reductase: argC (PSAB_22250).
4) N-Acetyl-L-glutamate 5-semialdehyde => N-Acetylornithine. Reaction R02283. No gene is listed for this step.
5) N-Acetylornithine + Carbamoyl phosphate => N-Acetyl-L-citrulline. Reaction R07245. No gene is listed for this step.
6) N-Acetyl-L-citrulline => L-Citrulline. N-Acetyl-L-citrulline + H2O <=> Acetate + L-Citrulline (R09107, EC 3.5.1.16). Catalysed by acetylornithine deacetylase: PSAB_13670.
7) L-Citrulline + L-Aspartate => N-(L-Arginino)succinate. Reaction R01954 (PSAB_22220), as in step 2 of reaction sequence 12.
8) N-(L-Arginino)succinate => L-Arginine + Fumarate. Reaction R01086 (PSAB_22215), as in step 3 of reaction sequence 12.

[Reaction sequence 16 (genes listed for only part of it)]
1) L-Glutamate => N-Acetyl-L-glutamate. Reaction R00259 (PSAB_17845, PSAB_22245, PSAB_01770), as in step 1 of reaction sequence 15.
2) N-Acetyl-L-glutamate => N-Acetyl-L-glutamate 5-phosphate. Reaction R02649 (PSAB_22240), as in step 2 of reaction sequence 15.
3) N-Acetyl-L-glutamate 5-phosphate => N-Acetyl-L-glutamate 5-semialdehyde. Reaction R03443 (argC), as in step 3 of reaction sequence 15.
4) N-Acetyl-L-glutamate 5-semialdehyde => N-Acetylornithine. Reaction R02283. No gene is listed for this step.
5) N-Acetylornithine => L-Ornithine. N-Acetylornithine + H2O <=> Acetate + L-Ornithine (R00669, EC 3.5.1.16). Catalysed by acetylornithine deacetylase: PSAB_13670. Alternatively: N-Acetylornithine + L-Glutamate <=> L-Ornithine + N-Acetyl-L-glutamate (R02282, EC 2.3.1.35). Catalysed by glutamate N-acetyltransferase / amino-acid N-acetyltransferase: PSAB_22245.

[Reaction sequence 17 (genes listed for only part of it)]
1) L-Methionine => S-Adenosyl-L-methionine. Orthophosphate + Diphosphate + S-Adenosyl-L-methionine <=> ATP + L-Methionine + H2O (R00177, EC 2.5.1.6). Catalysed by S-adenosylmethionine synthetase: PSAB_10045, PSAB_21060, PSAB_22375.
2) S-Adenosyl-L-methionine <=> S-Adenosyl-L-homocysteine (R10404, EC 2.1.1.-). Catalysed by putative AdoMet-dependent methyltransferase: PSAB_08655.
3) S-Adenosyl-L-homocysteine => S-Ribosyl-L-homocysteine. S-Adenosyl-L-homocysteine + H2O <=> S-Ribosyl-L-homocysteine + Adenine (R00194, EC 3.2.2.9). Catalysed by adenosylhomocysteine nucleosidase: PSAB_01765, PSAB_06320, PSAB_10920, PSAB_11560.
4) S-Ribosyl-L-homocysteine => L-Homocysteine. S-Ribosyl-L-homocysteine <=> (S)-4,5-Dihydroxypentane-2,3-dione + L-Homocysteine (R01291, EC 4.4.1.21). Catalysed by S-ribosylhomocysteine lyase: PSAB_06290.
5) L-Homocysteine => L-Cystathionine. Reaction R10305. No gene is listed for this step.
6) L-Cystathionine => L-Cysteine. Reaction R01001. No gene is listed for this step.

[Reaction sequence 18]
1) Chorismate <=> Prephenate (R01715, EC 5.4.99.5). Catalysed by chorismate mutase: PSAB_15860; chorismate mutase: PSAB_18250; 3-deoxy-7-phosphoheptulonate synthase / chorismate mutase: PSAB_20980.
2) Prephenate => Phenylpyruvate. Prephenate <=> Phenylpyruvate + H2O + CO2 (R01373, EC 4.2.1.51). Catalysed by prephenate dehydratase: PSAB_18235.
3) Phenylpyruvate => L-Phenylalanine. L-Phenylalanine + 2-Oxoglutarate <=> Phenylpyruvate + L-Glutamate (R00694, EC 2.6.1.1, 2.6.1.9). Catalysed by aspartate aminotransferase: PSAB_21165; histidinol-phosphate aminotransferase: PSAB_09915, PSAB_09945, PSAB_13085, PSAB_15825.

[Reaction sequence 19]
1) Chorismate => Prephenate. Reaction R01715 (PSAB_15860, PSAB_18250, PSAB_20980), as in step 1 of reaction sequence 18.
2) Prephenate => 3-(4-Hydroxyphenyl)pyruvate. Prephenate + NAD+ <=> 3-(4-Hydroxyphenyl)pyruvate + CO2 + NADH + H+ (R01728, EC 1.3.1.12). Catalysed by prephenate dehydrogenase: PSAB_15820.
3) 3-(4-Hydroxyphenyl)pyruvate => L-Tyrosine. L-Tyrosine + 2-Oxoglutarate <=> 3-(4-Hydroxyphenyl)pyruvate + L-Glutamate (R00734, EC 2.6.1.1, 2.6.1.9). Catalysed by aspartate aminotransferase: PSAB_21165; histidinol-phosphate aminotransferase: PSAB_09915, PSAB_09945, PSAB_13085, PSAB_15825.

[Reaction sequence 20 (genes listed for only part of it)]
1) Pyruvate => (R)-2-Methylmalate. Reaction R07399. No gene is listed for this step.
2) (R)-2-Methylmalate => 2-Methylmaleate. (R)-2-Methylmalate <=> 2-Methylmaleate + H2O (R03896, EC 4.2.1.35). Catalysed by 3-isopropylmalate/(R)-2-methylmalate dehydratase large subunit: PSAB_15590; 3-isopropylmalate/(R)-2-methylmalate dehydratase small subunit: PSAB_15585.
3) 2-Methylmaleate => D-erythro-3-Methylmalate. 2-Methylmaleate + H2O <=> D-erythro-3-Methylmalate (R03898, EC 4.2.1.35). Catalysed by 3-isopropylmalate/(R)-2-methylmalate dehydratase large subunit: PSAB_15590; 3-isopropylmalate/(R)-2-methylmalate dehydratase small subunit: PSAB_15585.
4) D-erythro-3-Methylmalate => 2-Oxobutanoate. 2-Oxobutanoate + CO2 + NADH + H+ <=> D-erythro-3-Methylmalate + NAD+ (R00994, EC 1.1.1.85). Catalysed by 3-isopropylmalate dehydrogenase: PSAB_06665.

[Further reactions]
  N-Succinyl-LL-2,6-diaminoheptanedioate => LL-2,6-Diaminoheptanedioate. N-Succinyl-LL-2,6-diaminoheptanedioate + H2O <=> Succinate + LL-2,6-Diaminoheptanedioate (R02734, EC 3.5.1.18). Catalysed by succinyl-diaminopimelate desuccinylase: PSAB_21170.
  L-Threonine => 2-Oxobutanoate. L-Threonine <=> 2-Oxobutanoate + Ammonia (R00996, EC 4.3.1.19). Catalysed by threonine dehydratase: PSAB_03125.
  O-Phospho-L-homoserine => L-Threonine. O-Phospho-L-homoserine + H2O <=> L-Threonine + Orthophosphate (R01466, EC 4.2.3.1). Catalysed by threonine synthase: PSAB_04395.
  L-Arogenate => L-Phenylalanine. L-Arogenate <=> L-Phenylalanine + H2O + CO2 (R00691, EC 4.2.1.51). Catalysed by prephenate dehydratase: PSAB_18235.
  D-Ribose 5-phosphate => 5-Phospho-alpha-D-ribose 1-diphosphate. ATP + D-Ribose 5-phosphate <=> AMP + 5-Phospho-alpha-D-ribose 1-diphosphate (R01049, EC 2.7.6.1). Catalysed by ribose-phosphate pyrophosphokinase: PSAB_00175, PSAB_00710.
  3-Methyl-2-oxobutanoic acid => alpha-Isopropylmalate. alpha-Isopropylmalate + CoA <=> Acetyl-CoA + 3-Methyl-2-oxobutanoic acid + H2O (R01213, EC 2.3.3.13). Catalysed by 2-isopropylmalate synthase: PSAB_05025, PSAB_06630, PSAB_09810.
  alpha-Isopropylmalate => (2R,3S)-3-Isopropylmalate. (2R,3S)-3-Isopropylmalate <=> alpha-Isopropylmalate (R10170, EC 4.2.1.33). Catalysed by 3-isopropylmalate/(R)-2-methylmalate dehydratase large subunit: PSAB_15590; 3-isopropylmalate/(R)-2-methylmalate dehydratase small subunit: PSAB_15585.
  (2R,3S)-3-Isopropylmalate => 4-Methyl-2-oxopentanoate. (2R,3S)-3-Isopropylmalate + NAD+ <=> 4-Methyl-2-oxopentanoate + CO2 + NADH + H+ (R10052, EC 1.1.1.85). Catalysed by 3-isopropylmalate dehydrogenase: PSAB_06665.
  L-Aspartate <=> Oxaloacetate. L-Aspartate + 2-Oxoglutarate <=> Oxaloacetate + L-Glutamate (R00355, EC 2.6.1.1). Catalysed by aspartate aminotransferase: PSAB_21165.
  L-Aspartate => L-Asparagine. ATP + L-Aspartate + L-Glutamine + H2O <=> AMP + Diphosphate + L-Asparagine + L-Glutamate (R00578, EC 6.3.5.4). Catalysed by asparagine synthase (glutamine-hydrolysing): PSAB_04125, PSAB_18660.
  L-Glutamate => L-Glutamine. ATP + L-Glutamate + Ammonia <=> ADP + Orthophosphate + L-Glutamine (R00253, EC 6.3.1.2). Catalysed by glutamine synthetase: PSAB_08210, PSAB_14080.
  L-Glutamine => L-Glutamate. 2 L-Glutamate + NADP+ <=> L-Glutamine + 2-Oxoglutarate + NADPH + H+ (R00114, EC 1.4.1.13). Catalysed by glutamate synthase (NADPH) large chain: PSAB_04930; glutamate synthase (NADPH) small chain: PSAB_01395, PSAB_13920.
  L-Threonine <=> Glycine. L-Threonine <=> Glycine + Acetaldehyde (R00751, EC 4.1.2.48). Catalysed by threonine aldolase: PSAB_21345.
  Glycine <=> L-Serine. 5,10-Methylenetetrahydrofolate + Glycine + H2O <=> Tetrahydrofolate + L-Serine (R00945, EC 2.1.2.1). Catalysed by glycine hydroxymethyltransferase: PSAB_22540.
  L-Serine => Pyruvate. L-Serine <=> Pyruvate + Ammonia (R00220, EC 4.3.1.17, 4.3.1.19). Catalysed by L-serine dehydratase: PSAB_01775, PSAB_01780; threonine dehydratase: PSAB_03125.
  (S)-1-Pyrroline-5-carboxylate => L-Proline. L-Proline + NAD+ <=> (S)-1-Pyrroline-5-carboxylate + NADH + H+ (R01248, EC 1.5.1.2). Catalysed by pyrroline-5-carboxylate reductase: PSAB_05105, PSAB_15640.
  O-Phospho-L-serine => L-Cysteine. O-Phospho-L-serine + Hydrogen sulfide <=> L-Cysteine + Orthophosphate (R07274, EC 2.5.1.47). Catalysed by cysteine synthase: PSAB_00310, PSAB_05765, PSAB_10465, PSAB_11675, PSAB_11700.
  O-Acetyl-L-serine => S-Sulfo-L-cysteine. O-Acetyl-L-serine + Thiosulfate <=> S-Sulfo-L-cysteine + Acetate (R03132, EC 2.5.1.144). Catalysed by S-sulfo-L-cysteine synthase (O-acetyl-L-serine-dependent): PSAB_02810.
  L-Histidinol => L-Histidine. L-Histidinol + 2 NAD+ + H2O <=> L-Histidine + 2 NADH + 2 H+ (R01158, EC 1.1.1.23). Catalysed by histidinol dehydrogenase: PSAB_00675.
  L-Leucine <=> 4-Methyl-2-oxopentanoate. L-Leucine + 2-Oxoglutarate <=> 4-Methyl-2-oxopentanoate + L-Glutamate (R01090, EC 2.6.1.42). Catalysed by branched-chain amino acid aminotransferase: PSAB_18230.

This pathway is Biosynthesis of amino acids - Paenibacillus sabinae.
KEGG pathway psab01230
Class: Pathway map

[Modules complete in this genome]
  Lysine biosynthesis, DAP aminotransferase pathway, aspartate => lysine (M00527)
  Valine/isoleucine biosynthesis, pyruvate => valine / 2-oxobutanoate => isoleucine (M00019)
  Serine biosynthesis, glycerate-3P => serine (M00020)
  Cysteine biosynthesis, serine => cysteine (M00021)
  Shikimate pathway, phosphoenolpyruvate + erythrose-4P => chorismate (M00022)
  Histidine biosynthesis, PRPP => histidine (M00026)
  Formaldehyde assimilation, ribulose monophosphate pathway (M00345)
  Citrate cycle, first carbon oxidation, oxaloacetate => 2-oxoglutarate (M00010)
  Glycolysis, core module involving three-carbon compounds (M00002)
  PRPP biosynthesis, ribose-5P => PRPP (M00005)
  Pentose phosphate pathway, non-oxidative phase, fructose-6P => ribose-5P (M00007)
  Proline biosynthesis, glutamate => proline (M00015)
  Methionine biosynthesis, aspartate => homoserine => methionine (M00017)
  Threonine biosynthesis, aspartate => homoserine => threonine (M00018)
  Isoleucine biosynthesis, threonine => 2-oxobutanoate => isoleucine (M00570)
  Pentose phosphate pathway, archaea, fructose-6P => ribose-5P (M00580)
  Leucine biosynthesis, 2-oxoisovalerate => 2-oxoisocaproate (M00432)
  Arginine biosynthesis, ornithine => arginine (M00844)
